One subsystem of Model Exported from COBRA Toolbox (emilpaulitz/PCM), a genome-scale metabolic model of an organism or community that the file does not name: 14 reactions and 9 genes.

- Adenosine 5-triphosphate + Aspartate → Adenosine 5-diphosphate + Aspartyl-4-phosphate in the chloroplast. ATP:L-aspartate 4-phosphotransferase (EC 2.7.2.4), encoded by ATAre_6_1G37750.
- NADPH + H+, proton + Aspartyl-4-phosphate → NADP+ + Orthophosphate + Aspartate 4-semialdehyde in the chloroplast. L-Aspartate-4-semialdehyde:NADP+ oxidoreductase (phosphorylating) (reversible) (EC 1.2.1.11), no gene assigned.
- Pyruvate + Aspartate 4-semialdehyde → H2O, water + H+, proton + (2S,4S)-4-Hydroxy-2,3,4,5-tetrahydrodipicolinate in the chloroplast. Tetrahydrodipicolinate synthase (EC 4.3.3.7), encoded by ATAre_6_2G44150.
- H2O, water + Glutamate + H+, proton + 2,3,4,5-Tetrahydrodipicolinate → alpha-Ketoglutarate, 2-Oxoglutarate + Diaminopimelate in the chloroplast. DAP aminotransferase (EC 2.6.1.83), encoded by ATAre_6_4G40790.
- alpha-Ketoglutarate, 2-Oxoglutarate + Diaminopimelate → H2O, water + Glutamate + H+, proton + 2,3,4,5-Tetrahydrodipicolinate in the chloroplast. LL-2,6-diaminoheptanedioate:2-oxoglutarate aminotransferase (EC 2.6.1.83), encoded by ATAre_6_4G40790.
- H2O, water + Glutamate + H+, proton + 2,3,4,5-Tetrahydrodipicolinate → alpha-Ketoglutarate, 2-Oxoglutarate + Diaminopimelate in the chloroplast. LL-2,6-diaminoheptanedioate:2-oxoglutarate aminotransferase (reversible) (EC 2.6.1.83), encoded by ATAre_6_4G40790.
- Diaminopimelate → meso-Diaminopimelate in the chloroplast. LL-2,6-Diaminoheptanedioate 2-epimerase (EC 5.1.1.7), encoded by ATAre_6_3G48770.
- H+, proton + meso-Diaminopimelate → CO2, carbon dioxide + Lysine in the chloroplast. DAP decarboxylase (EC 4.1.1.20), encoded by ATAre_6_3G23380.
- H+, proton + meso-Diaminopimelate → CO2, carbon dioxide + Lysine in the chloroplast. DAP decarboxylase (EC 4.1.1.20), encoded by ATAre_6_5G20080.
- meso-Diaminopimelate → Diaminopimelate in the chloroplast. LL-2,6-Diaminoheptanedioate 2-epimerase (reversible) (EC 5.1.1.7), encoded by ATAre_6_3G48770.
- NADP+ + Orthophosphate + Aspartate 4-semialdehyde → NADPH + H+, proton + Aspartyl-4-phosphate in the chloroplast. L-Aspartate-4-semialdehyde:NADP+ oxidoreductase (phosphorylating) (EC 1.2.1.11), no gene assigned.
- Adenosine 5-triphosphate + Aspartate → Adenosine 5-diphosphate + Aspartyl-4-phosphate in the chloroplast. ATP:L-aspartate 4-phosphotransferase (EC 2.7.2.4), encoded by ATAre_6_3G11070.
- Adenosine 5-triphosphate + Aspartate → Adenosine 5-diphosphate + Aspartyl-4-phosphate in the chloroplast. ATP:L-aspartate 4-phosphotransferase (EC 2.7.2.4), encoded by ATAre_6_4G27020.
- Adenosine 5-triphosphate + Aspartate → Adenosine 5-diphosphate + Aspartyl-4-phosphate in the chloroplast. ATP:L-aspartate 4-phosphotransferase (EC 2.7.2.4), encoded by ATAre_6_5G21100.

Genes: ATAre_6_4G40790, ATAre_6_3G23380, ATAre_6_5G20080, ATAre_6_2G44150, ATAre_6_1G37750, ATAre_6_3G11070, ATAre_6_4G27020, ATAre_6_5G21100, ATAre_6_3G48770

Subsystem: MetaCyc:L-lysine biosynthesis VI